Glycerolipid metabolism in an organism or community that the file does not name (part 2 of 4)
Subsystem of iCZ843_M_2 (abzuniga22/gem3), a genome-scale metabolic model of an organism or community that the file does not name. It holds 338 reactions and 33 genes.
The model file names no subsystems; reactions are grouped by the subsystem or pathway that their identifiers have in BiGG, VMH, KEGG or MetaCyc, so a group may be only a fragment of its pathway.

reaction | equation | compartment | EC | gene rule | PMID
betaine lipid synthase (3-amino-3-carboxypropyltransferase) (16:0/18:1(9Z)) | 1,2-Diacyl-sn-glycerol (1-hexadecanoyl,2-(9Z)-octadecenoyl, 16:0/18:1(9Z)) + S-Adenosyl-L-methionine -> 5-Methylthioadenosine + diacylglycerolhomoserine (16:0/18:1(9Z)) + H+ | cytoplasm | - | augustus_masked_Scaffold_79-abinit-gene-0.2 | -
betaine lipid synthase (trimethylase) (16:0/18:1(9Z)) | 3 S-Adenosyl-L-methionine + diacylglycerolhomoserine (16:0/18:1(9Z)) -> 3 S-Adenosyl-L-homocysteine + diacylglyceryl-N,N,N-trimethylhomoserine (16:0/18:1(9Z)) + 3 H+ | cytoplasm | - | augustus_masked_Scaffold_79-abinit-gene-0.2 | -
oleate desaturase (16:0/18:2(9Z,12Z)) | diacylglyceryl-N,N,N-trimethylhomoserine (16:0/18:1(9Z)) + 2 Reduced ferredoxin + 2 H+ + O2 -> diacylglyceryl-N,N,N-trimethylhomoserine (16:0/18:2(9Z,12Z)) + 2 Oxidized ferredoxin + 2 H2O | cytoplasm | - | (maker_Scaffold_1346-augustus-gene-0.80) or (maker_Scaffold_89-augustus-gene-0.152) | -
delta5 desaturase (16:0/18:3(5Z,9Z,12Z)) | diacylglyceryl-N,N,N-trimethylhomoserine (16:0/18:2(9Z,12Z)) + 2 Reduced ferredoxin + 2 H+ + O2 -> diacylglyceryl-N,N,N-trimethylhomoserine (16:0/18:3(5Z,9Z,12Z)) + 2 Oxidized ferredoxin + 2 H2O | cytoplasm | - | (maker_Scaffold_1346-augustus-gene-0.80) or (maker_Scaffold_89-augustus-gene-0.152) | -
linoleate desaturase (16:0/18:4(5Z,9Z,12Z,15Z)) | diacylglyceryl-N,N,N-trimethylhomoserine (16:0/18:3(5Z,9Z,12Z)) + 2 Reduced ferredoxin + 2 H+ + O2 -> diacylglyceryl-N,N,N-trimethylhomoserine (16:0/18:4(5Z,9Z,12Z,15Z)) + 2 Oxidized ferredoxin + 2 H2O | cytoplasm | - | (maker_Scaffold_1346-augustus-gene-0.80) or (maker_Scaffold_89-augustus-gene-0.152) | -
1,2-diacyl-sn-glycerol acylhydrolase (16:0/18:1(9Z)) | 1,2-Diacyl-sn-glycerol (1-hexadecanoyl,2-(9Z)-octadecenoyl, 16:0/18:1(9Z)) + H2O -> H+ + 1-monoacylglycerol (16:0) + octadecenoate (18:1(9Z)) | cytoplasm | - | genemark_Scaffold_1035-abinit-gene-0.23 | -
diacylglycerol kinase (16:0/18:1(9Z)) | 1,2-Diacyl-sn-glycerol (1-hexadecanoyl,2-(9Z)-octadecenoyl, 16:0/18:1(9Z)) + ATP -> ADP + H+ + 1-hexadecanoyl,2-(9Z)-octadecenoyl-sn-glycerol 3-phosphate | cytoplasm | - | (maker_Scaffold_1614-snap-gene-0.26) or (maker_Scaffold_1527-augustus-gene-0.24) | -
phosphatidate phosphatase (16:0/18:1(9Z)) | H2O + 1-hexadecanoyl,2-(9Z)-octadecenoyl-sn-glycerol 3-phosphate -> 1,2-Diacyl-sn-glycerol (1-hexadecanoyl,2-(9Z)-octadecenoyl, 16:0/18:1(9Z)) + Phosphate | cytoplasm | - | (maker_Scaffold_1521-augustus-gene-0.24) or (maker_Scaffold_1571-augustus-gene-0.57) | -
phospholipid: diacylglycerol acyltransferase (16:0) | 1,2-Diacyl-sn-glycerol (1-hexadecanoyl,2-(9Z)-octadecenoyl, 16:0/18:1(9Z)) + 1-(9Z)-octadecenoyl,2-hexadecanoyl-sn-glycerol 3-phosphate -> 1-octadec-9-enoyl-sn-glycerol 3-phosphate + Triacylglycerol (16:0/18:1(9Z)/16:0) | cytoplasm | - | maker_Scaffold_112-augustus-gene-0.87 | -
1-octadec-9-enoyl-sn-glycerol 3-phosphateO-acyltransferase ((9Z)-C18:1) (CoA substrate) | 1-octadec-9-enoyl-sn-glycerol 3-phosphate + (9Z)-octadecenoyl-coa -> CoA + 1,2-di-(9Z)-octadecenoyl-sn-glycerol 3-phosphate | cytoplasm | - | maker_Scaffold_3256-snap-gene-0.9 | -
phosphatidate phosphatase (18:1(9Z)/18:1(9Z)) | H2O + 1,2-di-(9Z)-octadecenoyl-sn-glycerol 3-phosphate -> 1,2-Diacyl-sn-glycerol (1,2-di-(9Z)-octadecenoyl, 18:1(9Z)/18:1(9Z)) + Phosphate | cytoplasm | - | (maker_Scaffold_1521-augustus-gene-0.24) or (maker_Scaffold_1571-augustus-gene-0.57) | -
acyl-CoA: diacylglycerol acyltransferase (16:0) | 1,2-Diacyl-sn-glycerol (1,2-di-(9Z)-octadecenoyl, 18:1(9Z)/18:1(9Z)) + Palmitoyl-CoA (n-C16:0CoA) -> CoA + Triacylglycerol (18:1(9Z)/18:1(9Z)/16:0) | cytoplasm | - | genemark_Scaffold_211-abinit-gene-0.14 | -
triacylglycerol acylhydrolase (18:1(9Z)/18:1(9Z)/16:0) | H2O + Triacylglycerol (18:1(9Z)/18:1(9Z)/16:0) -> 1,2-Diacyl-sn-glycerol (1,2-di-(9Z)-octadecenoyl, 18:1(9Z)/18:1(9Z)) + H+ + Hexadecanoate (n-C16:0) | cytoplasm | - | (maker_Scaffold_256-augustus-gene-0.43) or (maker_Scaffold_327-snap-gene-0.105) | -
acyl-CoA: diacylglycerol acyltransferase (18:0) | 1,2-Diacyl-sn-glycerol (1,2-di-(9Z)-octadecenoyl, 18:1(9Z)/18:1(9Z)) + octadecanoyl-coa -> CoA + Triacylglycerol (18:1(9Z)/18:1(9Z)/18:0) | cytoplasm | - | genemark_Scaffold_211-abinit-gene-0.14 | -
triacylglycerol acylhydrolase (18:1(9Z)/18:1(9Z)/18:0) | H2O + Triacylglycerol (18:1(9Z)/18:1(9Z)/18:0) -> 1,2-Diacyl-sn-glycerol (1,2-di-(9Z)-octadecenoyl, 18:1(9Z)/18:1(9Z)) + H+ + octadecanoate (n-C18:0) | cytoplasm | - | (maker_Scaffold_256-augustus-gene-0.43) or (maker_Scaffold_327-snap-gene-0.105) | -
acyl-CoA: diacylglycerol acyltransferase (18:1(11Z)) | 1,2-Diacyl-sn-glycerol (1,2-di-(9Z)-octadecenoyl, 18:1(9Z)/18:1(9Z)) + (11Z)-octadecenoyl-coa -> CoA + Triacylglycerol (18:1(9Z)/18:1(9Z)/18:1(11Z)) | cytoplasm | - | genemark_Scaffold_211-abinit-gene-0.14 | -
triacylglycerol acylhydrolase (18:1(9Z)/18:1(9Z)/18:1(11Z)) | H2O + Triacylglycerol (18:1(9Z)/18:1(9Z)/18:1(11Z)) -> 1,2-Diacyl-sn-glycerol (1,2-di-(9Z)-octadecenoyl, 18:1(9Z)/18:1(9Z)) + H+ + octadecenoate (18:1(11Z)) | cytoplasm | - | (maker_Scaffold_256-augustus-gene-0.43) or (maker_Scaffold_327-snap-gene-0.105) | -
acyl-CoA: diacylglycerol acyltransferase (18:1(9Z)) | 1,2-Diacyl-sn-glycerol (1,2-di-(9Z)-octadecenoyl, 18:1(9Z)/18:1(9Z)) + (9Z)-octadecenoyl-coa -> CoA + Triacylglycerol (18:1(9Z)/18:1(9Z)/18:1(9Z)) | cytoplasm | - | genemark_Scaffold_211-abinit-gene-0.14 | -
triacylglycerol acylhydrolase (18:1(9Z)/18:1(9Z)/18:1(9Z)) | H2O + Triacylglycerol (18:1(9Z)/18:1(9Z)/18:1(9Z)) -> 1,2-Diacyl-sn-glycerol (1,2-di-(9Z)-octadecenoyl, 18:1(9Z)/18:1(9Z)) + H+ + octadecenoate (18:1(9Z)) | cytoplasm | - | (maker_Scaffold_256-augustus-gene-0.43) or (maker_Scaffold_327-snap-gene-0.105) | -
acyl-CoA: diacylglycerol acyltransferase (18:3(5Z,9Z,12Z)) | 1,2-Diacyl-sn-glycerol (1,2-di-(9Z)-octadecenoyl, 18:1(9Z)/18:1(9Z)) + pinolenyl-coa -> CoA + Triacylglycerol (18:1(9Z)/18:1(9Z)/18:3(5Z,9Z,12Z)) | cytoplasm | - | genemark_Scaffold_211-abinit-gene-0.14 | -
triacylglycerol acylhydrolase (18:1(9Z)/18:1(9Z)/18:3(5Z,9Z,12Z)) | H2O + Triacylglycerol (18:1(9Z)/18:1(9Z)/18:3(5Z,9Z,12Z)) -> 1,2-Diacyl-sn-glycerol (1,2-di-(9Z)-octadecenoyl, 18:1(9Z)/18:1(9Z)) + H+ + pinolenic acid (18:3(5Z,9Z,12Z)) | cytoplasm | - | (maker_Scaffold_256-augustus-gene-0.43) or (maker_Scaffold_327-snap-gene-0.105) | -
acyl-CoA: diacylglycerol acyltransferase (18:4(5Z,9Z,12Z,15Z)) | 1,2-Diacyl-sn-glycerol (1,2-di-(9Z)-octadecenoyl, 18:1(9Z)/18:1(9Z)) + coniferonyl-coa -> CoA + Triacylglycerol (18:1(9Z)/18:1(9Z)/18:4(5Z,9Z,12Z,15Z)) | cytoplasm | - | genemark_Scaffold_211-abinit-gene-0.14 | -
triacylglycerol acylhydrolase (18:1(9Z)/18:1(9Z)/18:4(5Z,9Z,12Z,15Z)) | H2O + Triacylglycerol (18:1(9Z)/18:1(9Z)/18:4(5Z,9Z,12Z,15Z)) -> 1,2-Diacyl-sn-glycerol (1,2-di-(9Z)-octadecenoyl, 18:1(9Z)/18:1(9Z)) + coniferonic acid (18:4(5Z,9Z,12Z,15Z)) | cytoplasm | - | (maker_Scaffold_256-augustus-gene-0.43) or (maker_Scaffold_327-snap-gene-0.105) | -
betaine lipid synthase (3-amino-3-carboxypropyltransferase) (18:1(9Z)/18:1(9Z)) | 1,2-Diacyl-sn-glycerol (1,2-di-(9Z)-octadecenoyl, 18:1(9Z)/18:1(9Z)) + S-Adenosyl-L-methionine -> 5-Methylthioadenosine + diacylglycerolhomoserine (18:1(9Z)/18:1(9Z)) + H+ | cytoplasm | - | augustus_masked_Scaffold_79-abinit-gene-0.2 | -
betaine lipid synthase (trimethylase) (18:1(9Z)/18:1(9Z)) | 3 S-Adenosyl-L-methionine + diacylglycerolhomoserine (18:1(9Z)/18:1(9Z)) -> 3 S-Adenosyl-L-homocysteine + diacylglyceryl-N,N,N-trimethylhomoserine (18:1(9Z)/18:1(9Z)) + 3 H+ | cytoplasm | - | augustus_masked_Scaffold_79-abinit-gene-0.2 | -
oleate desaturase (18:1(9Z)/18:2(9Z,12Z)) (DGTS) | diacylglyceryl-N,N,N-trimethylhomoserine (18:1(9Z)/18:1(9Z)) + 2 Reduced ferredoxin + 2 H+ + O2 -> diacylglyceryl-N,N,N-trimethylhomoserine (18:1(9Z)/18:2(9Z,12Z)) + 2 Oxidized ferredoxin + 2 H2O | cytoplasm | - | (maker_Scaffold_1346-augustus-gene-0.80) or (maker_Scaffold_89-augustus-gene-0.152) | -
delta5 desaturase (18:1(9Z)/18:3(5Z,9Z,12Z)) (DGTS) | diacylglyceryl-N,N,N-trimethylhomoserine (18:1(9Z)/18:2(9Z,12Z)) + 2 Reduced ferredoxin + 2 H+ + O2 -> diacylglyceryl-N,N,N-trimethylhomoserine (18:1(9Z)/18:3(5Z,9Z,12Z)) + 2 Oxidized ferredoxin + 2 H2O | cytoplasm | - | (maker_Scaffold_1346-augustus-gene-0.80) or (maker_Scaffold_89-augustus-gene-0.152) | -
linoleate desaturase (18:1(9Z)/18:4(5Z,9Z,12Z,15Z)) (DGTS) | diacylglyceryl-N,N,N-trimethylhomoserine (18:1(9Z)/18:3(5Z,9Z,12Z)) + 2 Reduced ferredoxin + 2 H+ + O2 -> diacylglyceryl-N,N,N-trimethylhomoserine (18:1(9Z)/18:4(5Z,9Z,12Z,15Z)) + 2 Oxidized ferredoxin + 2 H2O | cytoplasm | - | (maker_Scaffold_1346-augustus-gene-0.80) or (maker_Scaffold_89-augustus-gene-0.152) | -
linoleate desaturase (18:2(9Z,12Z)/18:4(5Z,9Z,12Z,15Z)) | diacylglyceryl-N,N,N-trimethylhomoserine (18:1(9Z)/18:4(5Z,9Z,12Z,15Z)) + 2 Reduced ferredoxin + 2 H+ + O2 -> diacylglyceryl-N,N,N-trimethylhomoserine (18:2(9Z,12Z)/18:4(5Z,9Z,12Z,15Z)) + 2 Oxidized ferredoxin + 2 H2O | cytoplasm | - | (maker_Scaffold_1346-augustus-gene-0.80) or (maker_Scaffold_89-augustus-gene-0.152) | -
linoleate desaturase (18:3(9Z,12Z,15Z)/18:4(5Z,9Z,12Z,15Z)) | diacylglyceryl-N,N,N-trimethylhomoserine (18:2(9Z,12Z)/18:4(5Z,9Z,12Z,15Z)) + 2 Reduced ferredoxin + 2 H+ + O2 -> diacylglyceryl-N,N,N-trimethylhomoserine (18:3(9Z,12Z,15Z)/18:4(5Z,9Z,12Z,15Z)) + 2 Oxidized ferredoxin + 2 H2O | cytoplasm | - | (maker_Scaffold_1346-augustus-gene-0.80) or (maker_Scaffold_89-augustus-gene-0.152) | -
oleate desaturase (18:2(9Z,12Z)/18:3(5Z,9Z,12Z)) (DGTS) | diacylglyceryl-N,N,N-trimethylhomoserine (18:1(9Z)/18:3(5Z,9Z,12Z)) + 2 Reduced ferredoxin + 2 H+ + O2 -> diacylglyceryl-N,N,N-trimethylhomoserine (18:2(9Z,12Z)/18:3(5Z,9Z,12Z)) + 2 Oxidized ferredoxin + 2 H2O | cytoplasm | - | (maker_Scaffold_1346-augustus-gene-0.80) or (maker_Scaffold_89-augustus-gene-0.152) | -
oleate desaturase (18:2(9Z,12Z)/18:4(5Z,9Z,12Z,15Z)) | diacylglyceryl-N,N,N-trimethylhomoserine (18:2(9Z,12Z)/18:3(5Z,9Z,12Z)) + 2 Reduced ferredoxin + 2 H+ + O2 -> diacylglyceryl-N,N,N-trimethylhomoserine (18:2(9Z,12Z)/18:4(5Z,9Z,12Z,15Z)) + 2 Oxidized ferredoxin + 2 H2O | cytoplasm | - | (maker_Scaffold_1346-augustus-gene-0.80) or (maker_Scaffold_89-augustus-gene-0.152) | -
linoleate desaturase (18:3(9Z,12Z,15Z)/18:3(5Z,9Z,12Z)) | diacylglyceryl-N,N,N-trimethylhomoserine (18:2(9Z,12Z)/18:3(5Z,9Z,12Z)) + 2 Reduced ferredoxin + 2 H+ + O2 -> diacylglyceryl-N,N,N-trimethylhomoserine (18:3(9Z,12Z,15Z)/18:3(5Z,9Z,12Z)) + 2 Oxidized ferredoxin + 2 H2O | cytoplasm | - | (maker_Scaffold_1346-augustus-gene-0.80) or (maker_Scaffold_89-augustus-gene-0.152) | -
linoleate desaturase (18:3(9Z,12Z,15Z)/18:4(5Z,9Z,12Z,15Z)) | diacylglyceryl-N,N,N-trimethylhomoserine (18:3(9Z,12Z,15Z)/18:3(5Z,9Z,12Z)) + 2 Reduced ferredoxin + 2 H+ + O2 -> diacylglyceryl-N,N,N-trimethylhomoserine (18:3(9Z,12Z,15Z)/18:4(5Z,9Z,12Z,15Z)) + 2 Oxidized ferredoxin + 2 H2O | cytoplasm | - | (maker_Scaffold_1346-augustus-gene-0.80) or (maker_Scaffold_89-augustus-gene-0.152) | -
oleate desaturase (18:2(9Z,12Z)/18:2(9Z,12Z)) | diacylglyceryl-N,N,N-trimethylhomoserine (18:1(9Z)/18:2(9Z,12Z)) + 2 Reduced ferredoxin + 2 H+ + O2 -> diacylglyceryl-N,N,N-trimethylhomoserine (18:2(9Z,12Z)/18:2(9Z,12Z)) + 2 Oxidized ferredoxin + 2 H2O | cytoplasm | - | (maker_Scaffold_1346-augustus-gene-0.80) or (maker_Scaffold_89-augustus-gene-0.152) | -
delta5 desaturase (18:2(9Z,12Z)/18:3(5Z,9Z,12Z)) | diacylglyceryl-N,N,N-trimethylhomoserine (18:2(9Z,12Z)/18:2(9Z,12Z)) + 2 Reduced ferredoxin + 2 H+ + O2 -> diacylglyceryl-N,N,N-trimethylhomoserine (18:2(9Z,12Z)/18:3(5Z,9Z,12Z)) + 2 Oxidized ferredoxin + 2 H2O | cytoplasm | - | (maker_Scaffold_1346-augustus-gene-0.80) or (maker_Scaffold_89-augustus-gene-0.152) | -
oleate desaturase (18:2(9Z,12Z)/18:1(9Z)) | diacylglyceryl-N,N,N-trimethylhomoserine (18:1(9Z)/18:1(9Z)) + 2 Reduced ferredoxin + 2 H+ + O2 -> diacylglyceryl-N,N,N-trimethylhomoserine (18:2(9Z,12Z)/18:1(9Z)) + 2 Oxidized ferredoxin + 2 H2O | cytoplasm | - | (maker_Scaffold_1346-augustus-gene-0.80) or (maker_Scaffold_89-augustus-gene-0.152) | -
oleate desaturase (18:2(9Z,12Z)/18:2(9Z,12Z)) | diacylglyceryl-N,N,N-trimethylhomoserine (18:2(9Z,12Z)/18:1(9Z)) + 2 Reduced ferredoxin + 2 H+ + O2 -> diacylglyceryl-N,N,N-trimethylhomoserine (18:2(9Z,12Z)/18:2(9Z,12Z)) + 2 Oxidized ferredoxin + 2 H2O | cytoplasm | - | (maker_Scaffold_1346-augustus-gene-0.80) or (maker_Scaffold_89-augustus-gene-0.152) | -
linoleate desaturase (18:3(9Z,12Z,15Z)/18:1(9Z)) | diacylglyceryl-N,N,N-trimethylhomoserine (18:2(9Z,12Z)/18:1(9Z)) + 2 Reduced ferredoxin + 2 H+ + O2 -> diacylglyceryl-N,N,N-trimethylhomoserine (18:3(9Z,12Z,15Z)/18:1(9Z)) + 2 Oxidized ferredoxin + 2 H2O | cytoplasm | - | (maker_Scaffold_1346-augustus-gene-0.80) or (maker_Scaffold_89-augustus-gene-0.152) | -
1,2-diacyl-sn-glycerol acylhydrolase (18:1(9Z)/18:1(9Z)) | 1,2-Diacyl-sn-glycerol (1,2-di-(9Z)-octadecenoyl, 18:1(9Z)/18:1(9Z)) + H2O -> H+ + 1-monoacylglycerol (18:1(9Z)) + octadecenoate (18:1(9Z)) | cytoplasm | - | genemark_Scaffold_1035-abinit-gene-0.23 | -
diacylglycerol kinase (18:1(9Z)/18:1(9Z)) | 1,2-Diacyl-sn-glycerol (1,2-di-(9Z)-octadecenoyl, 18:1(9Z)/18:1(9Z)) + ATP -> ADP + H+ + 1,2-di-(9Z)-octadecenoyl-sn-glycerol 3-phosphate | cytoplasm | - | (maker_Scaffold_1614-snap-gene-0.26) or (maker_Scaffold_1527-augustus-gene-0.24) | -
phospholipid: diacylglycerol acyltransferase (18:1(9Z)) | 1,2-Diacyl-sn-glycerol (1-hexadecanoyl,2-(11Z)-octadecenoyl, 16:0/18:1(11Z)) + 1,2-di-(9Z)-octadecenoyl-sn-glycerol 3-phosphate -> 1-octadec-9-enoyl-sn-glycerol 3-phosphate + Triacylglycerol (16:0/18:1(11Z)/18:1(9Z)) | cytoplasm | - | maker_Scaffold_112-augustus-gene-0.87 | -
phospholipid: diacylglycerol acyltransferase (18:1(9Z)) | 1,2-Diacyl-sn-glycerol (1-hexadecanoyl,2-(9Z)-octadecenoyl, 16:0/18:1(9Z)) + 1,2-di-(9Z)-octadecenoyl-sn-glycerol 3-phosphate -> 1-octadec-9-enoyl-sn-glycerol 3-phosphate + Triacylglycerol (16:0/18:1(9Z)/18:1(9Z)) | cytoplasm | - | maker_Scaffold_112-augustus-gene-0.87 | -
phospholipid: diacylglycerol acyltransferase (18:1(9Z)) | 1,2-Diacyl-sn-glycerol (1-octadecanoyl,2-(9Z)-octadecenoyl, 18:0/18:1(9Z)) + 1,2-di-(9Z)-octadecenoyl-sn-glycerol 3-phosphate -> 1-octadec-9-enoyl-sn-glycerol 3-phosphate + Triacylglycerol (18:0/18:1(9Z)/18:1(9Z)) | cytoplasm | - | maker_Scaffold_112-augustus-gene-0.87 | -
triacylglycerol acylhydrolase (18:0/18:1(9Z)/18:1(9Z)) | H2O + Triacylglycerol (18:0/18:1(9Z)/18:1(9Z)) -> 1,2-Diacyl-sn-glycerol (1-octadecanoyl,2-(9Z)-octadecenoyl, 18:0/18:1(9Z)) + H+ + octadecenoate (18:1(9Z)) | cytoplasm | - | (maker_Scaffold_256-augustus-gene-0.43) or (maker_Scaffold_327-snap-gene-0.105) | -
acyl-CoA: diacylglycerol acyltransferase (16:0) | 1,2-Diacyl-sn-glycerol (1-octadecanoyl,2-(9Z)-octadecenoyl, 18:0/18:1(9Z)) + Palmitoyl-CoA (n-C16:0CoA) -> CoA + Triacylglycerol (18:0/18:1(9Z)/16:0) | cytoplasm | - | genemark_Scaffold_211-abinit-gene-0.14 | -
triacylglycerol acylhydrolase (18:0/18:1(9Z)/16:0) | H2O + Triacylglycerol (18:0/18:1(9Z)/16:0) -> 1,2-Diacyl-sn-glycerol (1-octadecanoyl,2-(9Z)-octadecenoyl, 18:0/18:1(9Z)) + H+ + Hexadecanoate (n-C16:0) | cytoplasm | - | (maker_Scaffold_256-augustus-gene-0.43) or (maker_Scaffold_327-snap-gene-0.105) | -
acyl-CoA: diacylglycerol acyltransferase (18:0) | 1,2-Diacyl-sn-glycerol (1-octadecanoyl,2-(9Z)-octadecenoyl, 18:0/18:1(9Z)) + octadecanoyl-coa -> CoA + Triacylglycerol (18:0/18:1(9Z)/18:0) | cytoplasm | - | genemark_Scaffold_211-abinit-gene-0.14 | -
triacylglycerol acylhydrolase (18:0/18:1(9Z)/18:0) | H2O + Triacylglycerol (18:0/18:1(9Z)/18:0) -> 1,2-Diacyl-sn-glycerol (1-octadecanoyl,2-(9Z)-octadecenoyl, 18:0/18:1(9Z)) + H+ + octadecanoate (n-C18:0) | cytoplasm | - | (maker_Scaffold_256-augustus-gene-0.43) or (maker_Scaffold_327-snap-gene-0.105) | -
acyl-CoA: diacylglycerol acyltransferase (18:1(11Z)) | 1,2-Diacyl-sn-glycerol (1-octadecanoyl,2-(9Z)-octadecenoyl, 18:0/18:1(9Z)) + (11Z)-octadecenoyl-coa -> CoA + Triacylglycerol (18:0/18:1(9Z)/18:1(11Z)) | cytoplasm | - | genemark_Scaffold_211-abinit-gene-0.14 | -
triacylglycerol acylhydrolase (18:0/18:1(9Z)/18:1(11Z)) | H2O + Triacylglycerol (18:0/18:1(9Z)/18:1(11Z)) -> 1,2-Diacyl-sn-glycerol (1-octadecanoyl,2-(9Z)-octadecenoyl, 18:0/18:1(9Z)) + H+ + octadecenoate (18:1(11Z)) | cytoplasm | - | (maker_Scaffold_256-augustus-gene-0.43) or (maker_Scaffold_327-snap-gene-0.105) | -
acyl-CoA: diacylglycerol acyltransferase (18:1(9Z)) | 1,2-Diacyl-sn-glycerol (1-octadecanoyl,2-(9Z)-octadecenoyl, 18:0/18:1(9Z)) + (9Z)-octadecenoyl-coa -> CoA + Triacylglycerol (18:0/18:1(9Z)/18:1(9Z)) | cytoplasm | - | genemark_Scaffold_211-abinit-gene-0.14 | -
acyl-CoA: diacylglycerol acyltransferase (18:3(5Z,9Z,12Z)) | 1,2-Diacyl-sn-glycerol (1-octadecanoyl,2-(9Z)-octadecenoyl, 18:0/18:1(9Z)) + pinolenyl-coa -> CoA + Triacylglycerol (18:0/18:1(9Z)/18:3(5Z,9Z,12Z)) | cytoplasm | - | genemark_Scaffold_211-abinit-gene-0.14 | -
triacylglycerol acylhydrolase (18:0/18:1(9Z)/18:3(5Z,9Z,12Z)) | H2O + Triacylglycerol (18:0/18:1(9Z)/18:3(5Z,9Z,12Z)) -> 1,2-Diacyl-sn-glycerol (1-octadecanoyl,2-(9Z)-octadecenoyl, 18:0/18:1(9Z)) + H+ + pinolenic acid (18:3(5Z,9Z,12Z)) | cytoplasm | - | (maker_Scaffold_256-augustus-gene-0.43) or (maker_Scaffold_327-snap-gene-0.105) | -
acyl-CoA: diacylglycerol acyltransferase (18:4(5Z,9Z,12Z,15Z)) | 1,2-Diacyl-sn-glycerol (1-octadecanoyl,2-(9Z)-octadecenoyl, 18:0/18:1(9Z)) + coniferonyl-coa -> CoA + Triacylglycerol (18:0/18:1(9Z)/18:4(5Z,9Z,12Z,15Z)) | cytoplasm | - | genemark_Scaffold_211-abinit-gene-0.14 | -
triacylglycerol acylhydrolase (18:0/18:1(9Z)/18:4(5Z,9Z,12Z,15Z)) | H2O + Triacylglycerol (18:0/18:1(9Z)/18:4(5Z,9Z,12Z,15Z)) -> 1,2-Diacyl-sn-glycerol (1-octadecanoyl,2-(9Z)-octadecenoyl, 18:0/18:1(9Z)) + coniferonic acid (18:4(5Z,9Z,12Z,15Z)) | cytoplasm | - | (maker_Scaffold_256-augustus-gene-0.43) or (maker_Scaffold_327-snap-gene-0.105) | -
1,2-diacyl-sn-glycerol acylhydrolase (18:0/18:1(9Z)) | 1,2-Diacyl-sn-glycerol (1-octadecanoyl,2-(9Z)-octadecenoyl, 18:0/18:1(9Z)) + H2O -> H+ + 1-monoacylglycerol (18:0) + octadecenoate (18:1(9Z)) | cytoplasm | - | genemark_Scaffold_1035-abinit-gene-0.23 | -
1-acylglycerol acylhydrolase (18:0) | H2O + 1-monoacylglycerol (18:0) -> Glycerol + H+ + octadecanoate (n-C18:0) | cytoplasm | - | genemark_Scaffold_335-abinit-gene-0.8 | -
diacylglycerol kinase (18:0/18:1(9Z)) | 1,2-Diacyl-sn-glycerol (1-octadecanoyl,2-(9Z)-octadecenoyl, 18:0/18:1(9Z)) + ATP -> ADP + H+ + 1-octadecanoyl,2-(9Z)-octadecenoyl-sn-glycerol 3-phosphate | cytoplasm | - | (maker_Scaffold_1614-snap-gene-0.26) or (maker_Scaffold_1527-augustus-gene-0.24) | -
phosphatidate phosphatase (18:0/18:1(9Z)) | H2O + 1-octadecanoyl,2-(9Z)-octadecenoyl-sn-glycerol 3-phosphate -> 1,2-Diacyl-sn-glycerol (1-octadecanoyl,2-(9Z)-octadecenoyl, 18:0/18:1(9Z)) + Phosphate | cytoplasm | - | (maker_Scaffold_1521-augustus-gene-0.24) or (maker_Scaffold_1571-augustus-gene-0.57) | -
phospholipid: diacylglycerol acyltransferase (16:0) | 1,2-Diacyl-sn-glycerol (1-octadecanoyl,2-(9Z)-octadecenoyl, 18:0/18:1(9Z)) + 1-(11Z)-octadecenoyl,2-hexadecanoyl-sn-glycerol 3-phosphate -> 1-octadec-11-enoyl-sn-glycerol 3-phosphate + Triacylglycerol (18:0/18:1(9Z)/16:0) | cytoplasm | - | maker_Scaffold_112-augustus-gene-0.87 | -
phospholipid: diacylglycerol acyltransferase (16:0) | 1,2-Diacyl-sn-glycerol (1-octadecanoyl,2-(9Z)-octadecenoyl, 18:0/18:1(9Z)) + 1-(9Z)-octadecenoyl,2-hexadecanoyl-sn-glycerol 3-phosphate -> 1-octadec-9-enoyl-sn-glycerol 3-phosphate + Triacylglycerol (18:0/18:1(9Z)/16:0) | cytoplasm | - | maker_Scaffold_112-augustus-gene-0.87 | -
phospholipid: diacylglycerol acyltransferase (18:1(11Z)) | 1,2-Diacyl-sn-glycerol (1-octadecanoyl,2-(9Z)-octadecenoyl, 18:0/18:1(9Z)) + 1-hexadecanoyl,2-(11Z)-octadecenoyl-sn-glycerol 3-phosphate -> 1-hexadecanoyl-sn-glycerol 3-phosphate + Triacylglycerol (18:0/18:1(9Z)/18:1(11Z)) | cytoplasm | - | maker_Scaffold_112-augustus-gene-0.87 | -
1-hexadecanoyl-sn-glycerol 3-phosphate O-acyltransferase ((11Z)-C18:1) (CoA substrate) | 1-hexadecanoyl-sn-glycerol 3-phosphate + (11Z)-octadecenoyl-coa -> CoA + 1-hexadecanoyl,2-(11Z)-octadecenoyl-sn-glycerol 3-phosphate | cytoplasm | - | maker_Scaffold_3256-snap-gene-0.9 | -
phospholipid: diacylglycerol acyltransferase (18:1(11Z)) | 1,2-Diacyl-sn-glycerol (1-hexadecanoyl,2-(11Z)-octadecenoyl, 16:0/18:1(11Z)) + 1-hexadecanoyl,2-(11Z)-octadecenoyl-sn-glycerol 3-phosphate -> 1-hexadecanoyl-sn-glycerol 3-phosphate + Triacylglycerol (16:0/18:1(11Z)/18:1(11Z)) | cytoplasm | - | maker_Scaffold_112-augustus-gene-0.87 | -
1-hexadecanoyl-sn-glycerol 3-phosphate O-acyltransferase ((9Z)-C18:1) (CoA substrate) | 1-hexadecanoyl-sn-glycerol 3-phosphate + (9Z)-octadecenoyl-coa -> CoA + 1-hexadecanoyl,2-(9Z)-octadecenoyl-sn-glycerol 3-phosphate | cytoplasm | - | maker_Scaffold_3256-snap-gene-0.9 | -
phospholipid: diacylglycerol acyltransferase (18:1(9Z)) | 1,2-Diacyl-sn-glycerol (1-hexadecanoyl,2-(11Z)-octadecenoyl, 16:0/18:1(11Z)) + 1-hexadecanoyl,2-(9Z)-octadecenoyl-sn-glycerol 3-phosphate -> 1-hexadecanoyl-sn-glycerol 3-phosphate + Triacylglycerol (16:0/18:1(11Z)/18:1(9Z)) | cytoplasm | - | maker_Scaffold_112-augustus-gene-0.87 | -
phospholipid: diacylglycerol acyltransferase (18:1(9Z)) | 1,2-Diacyl-sn-glycerol (1-hexadecanoyl,2-(9Z)-octadecenoyl, 16:0/18:1(9Z)) + 1-hexadecanoyl,2-(9Z)-octadecenoyl-sn-glycerol 3-phosphate -> 1-hexadecanoyl-sn-glycerol 3-phosphate + Triacylglycerol (16:0/18:1(9Z)/18:1(9Z)) | cytoplasm | - | maker_Scaffold_112-augustus-gene-0.87 | -
phospholipid: diacylglycerol acyltransferase (18:1(9Z)) | 1,2-Diacyl-sn-glycerol (1-octadecanoyl,2-(9Z)-octadecenoyl, 18:0/18:1(9Z)) + 1-hexadecanoyl,2-(9Z)-octadecenoyl-sn-glycerol 3-phosphate -> 1-hexadecanoyl-sn-glycerol 3-phosphate + Triacylglycerol (18:0/18:1(9Z)/18:1(9Z)) | cytoplasm | - | maker_Scaffold_112-augustus-gene-0.87 | -
phospholipid: diacylglycerol acyltransferase (18:1(9Z)) | 1,2-Diacyl-sn-glycerol (1,2-di-(11Z)-octadecenoyl, 18:1(11Z)/18:1(11Z)) + 1-hexadecanoyl,2-(9Z)-octadecenoyl-sn-glycerol 3-phosphate -> 1-hexadecanoyl-sn-glycerol 3-phosphate + Triacylglycerol (18:1(11Z)/18:1(11Z)/18:1(9Z)) | cytoplasm | - | maker_Scaffold_112-augustus-gene-0.87 | -
triacylglycerol acylhydrolase (18:1(11Z)/18:1(11Z)/18:1(9Z)) | H2O + Triacylglycerol (18:1(11Z)/18:1(11Z)/18:1(9Z)) -> 1,2-Diacyl-sn-glycerol (1,2-di-(11Z)-octadecenoyl, 18:1(11Z)/18:1(11Z)) + H+ + octadecenoate (18:1(9Z)) | cytoplasm | - | (maker_Scaffold_256-augustus-gene-0.43) or (maker_Scaffold_327-snap-gene-0.105) | -
acyl-CoA: diacylglycerol acyltransferase (16:0) | 1,2-Diacyl-sn-glycerol (1,2-di-(11Z)-octadecenoyl, 18:1(11Z)/18:1(11Z)) + Palmitoyl-CoA (n-C16:0CoA) -> CoA + Triacylglycerol (18:1(11Z)/18:1(11Z)/16:0) | cytoplasm | - | genemark_Scaffold_211-abinit-gene-0.14 | -
triacylglycerol acylhydrolase (18:1(11Z)/18:1(11Z)/16:0) | H2O + Triacylglycerol (18:1(11Z)/18:1(11Z)/16:0) -> 1,2-Diacyl-sn-glycerol (1,2-di-(11Z)-octadecenoyl, 18:1(11Z)/18:1(11Z)) + H+ + Hexadecanoate (n-C16:0) | cytoplasm | - | (maker_Scaffold_256-augustus-gene-0.43) or (maker_Scaffold_327-snap-gene-0.105) | -
acyl-CoA: diacylglycerol acyltransferase (18:0) | 1,2-Diacyl-sn-glycerol (1,2-di-(11Z)-octadecenoyl, 18:1(11Z)/18:1(11Z)) + octadecanoyl-coa -> CoA + Triacylglycerol (18:1(11Z)/18:1(11Z)/18:0) | cytoplasm | - | genemark_Scaffold_211-abinit-gene-0.14 | -
triacylglycerol acylhydrolase (18:1(11Z)/18:1(11Z)/18:0) | H2O + Triacylglycerol (18:1(11Z)/18:1(11Z)/18:0) -> 1,2-Diacyl-sn-glycerol (1,2-di-(11Z)-octadecenoyl, 18:1(11Z)/18:1(11Z)) + H+ + octadecanoate (n-C18:0) | cytoplasm | - | (maker_Scaffold_256-augustus-gene-0.43) or (maker_Scaffold_327-snap-gene-0.105) | -
acyl-CoA: diacylglycerol acyltransferase (18:1(11Z)) | 1,2-Diacyl-sn-glycerol (1,2-di-(11Z)-octadecenoyl, 18:1(11Z)/18:1(11Z)) + (11Z)-octadecenoyl-coa -> CoA + Triacylglycerol (18:1(11Z)/18:1(11Z)/18:1(11Z)) | cytoplasm | - | genemark_Scaffold_211-abinit-gene-0.14 | -
triacylglycerol acylhydrolase (18:1(11Z)/18:1(11Z)/18:1(11Z)) | H2O + Triacylglycerol (18:1(11Z)/18:1(11Z)/18:1(11Z)) -> 1,2-Diacyl-sn-glycerol (1,2-di-(11Z)-octadecenoyl, 18:1(11Z)/18:1(11Z)) + H+ + octadecenoate (18:1(11Z)) | cytoplasm | - | (maker_Scaffold_256-augustus-gene-0.43) or (maker_Scaffold_327-snap-gene-0.105) | -
acyl-CoA: diacylglycerol acyltransferase (18:1(9Z)) | 1,2-Diacyl-sn-glycerol (1,2-di-(11Z)-octadecenoyl, 18:1(11Z)/18:1(11Z)) + (9Z)-octadecenoyl-coa -> CoA + Triacylglycerol (18:1(11Z)/18:1(11Z)/18:1(9Z)) | cytoplasm | - | genemark_Scaffold_211-abinit-gene-0.14 | -
acyl-CoA: diacylglycerol acyltransferase (18:3(5Z,9Z,12Z)) | 1,2-Diacyl-sn-glycerol (1,2-di-(11Z)-octadecenoyl, 18:1(11Z)/18:1(11Z)) + pinolenyl-coa -> CoA + Triacylglycerol (18:1(11Z)/18:1(11Z)/18:3(5Z,9Z,12Z)) | cytoplasm | - | genemark_Scaffold_211-abinit-gene-0.14 | -
triacylglycerol acylhydrolase (18:1(11Z)/18:1(11Z)/18:3(5Z,9Z,12Z)) | H2O + Triacylglycerol (18:1(11Z)/18:1(11Z)/18:3(5Z,9Z,12Z)) -> 1,2-Diacyl-sn-glycerol (1,2-di-(11Z)-octadecenoyl, 18:1(11Z)/18:1(11Z)) + H+ + pinolenic acid (18:3(5Z,9Z,12Z)) | cytoplasm | - | (maker_Scaffold_256-augustus-gene-0.43) or (maker_Scaffold_327-snap-gene-0.105) | -
acyl-CoA: diacylglycerol acyltransferase (18:4(5Z,9Z,12Z,15Z)) | 1,2-Diacyl-sn-glycerol (1,2-di-(11Z)-octadecenoyl, 18:1(11Z)/18:1(11Z)) + coniferonyl-coa -> CoA + Triacylglycerol (18:1(11Z)/18:1(11Z)/18:4(5Z,9Z,12Z,15Z)) | cytoplasm | - | genemark_Scaffold_211-abinit-gene-0.14 | -
triacylglycerol acylhydrolase (18:1(11Z)/18:1(11Z)/18:4(5Z,9Z,12Z,15Z)) | H2O + Triacylglycerol (18:1(11Z)/18:1(11Z)/18:4(5Z,9Z,12Z,15Z)) -> 1,2-Diacyl-sn-glycerol (1,2-di-(11Z)-octadecenoyl, 18:1(11Z)/18:1(11Z)) + coniferonic acid (18:4(5Z,9Z,12Z,15Z)) | cytoplasm | - | (maker_Scaffold_256-augustus-gene-0.43) or (maker_Scaffold_327-snap-gene-0.105) | -
betaine lipid synthase (3-amino-3-carboxypropyltransferase) (18:1(11Z)/18:1(11Z)) | 1,2-Diacyl-sn-glycerol (1,2-di-(11Z)-octadecenoyl, 18:1(11Z)/18:1(11Z)) + S-Adenosyl-L-methionine -> 5-Methylthioadenosine + diacylglycerolhomoserine (18:1(11Z)/18:1(11Z)) + H+ | cytoplasm | - | augustus_masked_Scaffold_79-abinit-gene-0.2 | -
betaine lipid synthase (trimethylase) (18:1(11Z)/18:1(11Z)) | 3 S-Adenosyl-L-methionine + diacylglycerolhomoserine (18:1(11Z)/18:1(11Z)) -> 3 S-Adenosyl-L-homocysteine + diacylglyceryl-N,N,N-trimethylhomoserine (18:1(11Z)/18:1(11Z)) + 3 H+ | cytoplasm | - | augustus_masked_Scaffold_79-abinit-gene-0.2 | -
1,2-diacyl-sn-glycerol acylhydrolase (18:1(11Z)/18:1(11Z)) | 1,2-Diacyl-sn-glycerol (1,2-di-(11Z)-octadecenoyl, 18:1(11Z)/18:1(11Z)) + H2O -> H+ + 1-monoacylglycerol (18:1(11Z)) + octadecenoate (18:1(11Z)) | cytoplasm | - | genemark_Scaffold_1035-abinit-gene-0.23 | -
phospholipid: diacylglycerol acyltransferase (16:0) | 1,2-Diacyl-sn-glycerol (1,2-di-(11Z)-octadecenoyl, 18:1(11Z)/18:1(11Z)) + 1-(11Z)-octadecenoyl,2-hexadecanoyl-sn-glycerol 3-phosphate -> 1-octadec-11-enoyl-sn-glycerol 3-phosphate + Triacylglycerol (18:1(11Z)/18:1(11Z)/16:0) | cytoplasm | - | maker_Scaffold_112-augustus-gene-0.87 | -
phospholipid: diacylglycerol acyltransferase (16:0) | 1,2-Diacyl-sn-glycerol (1,2-di-(11Z)-octadecenoyl, 18:1(11Z)/18:1(11Z)) + 1-(9Z)-octadecenoyl,2-hexadecanoyl-sn-glycerol 3-phosphate -> 1-octadec-9-enoyl-sn-glycerol 3-phosphate + Triacylglycerol (18:1(11Z)/18:1(11Z)/16:0) | cytoplasm | - | maker_Scaffold_112-augustus-gene-0.87 | -
phospholipid: diacylglycerol acyltransferase (18:1(11Z)) | 1,2-Diacyl-sn-glycerol (1,2-di-(11Z)-octadecenoyl, 18:1(11Z)/18:1(11Z)) + 1-hexadecanoyl,2-(11Z)-octadecenoyl-sn-glycerol 3-phosphate -> 1-hexadecanoyl-sn-glycerol 3-phosphate + Triacylglycerol (18:1(11Z)/18:1(11Z)/18:1(11Z)) | cytoplasm | - | maker_Scaffold_112-augustus-gene-0.87 | -
phospholipid: diacylglycerol acyltransferase (18:1(11Z)) | 1,2-Diacyl-sn-glycerol (1,2-di-(11Z)-octadecenoyl, 18:1(11Z)/18:1(11Z)) + 1-(11Z)-octadecenoyl,2-(11Z)-octadecenoyl-sn-glycerol 3-phosphate -> 1-octadec-11-enoyl-sn-glycerol 3-phosphate + Triacylglycerol (18:1(11Z)/18:1(11Z)/18:1(11Z)) | cytoplasm | - | maker_Scaffold_112-augustus-gene-0.87 | -
phospholipid: diacylglycerol acyltransferase (18:1(11Z)) | 1,2-Diacyl-sn-glycerol (1,2-di-(11Z)-octadecenoyl, 18:1(11Z)/18:1(11Z)) + 1-(9Z)-octadecenoyl,2-(11Z)-octadecenoyl-sn-glycerol 3-phosphate -> 1-octadec-9-enoyl-sn-glycerol 3-phosphate + Triacylglycerol (18:1(11Z)/18:1(11Z)/18:1(11Z)) | cytoplasm | - | maker_Scaffold_112-augustus-gene-0.87 | -
phospholipid: diacylglycerol acyltransferase (18:1(9Z)) | 1,2-Diacyl-sn-glycerol (1,2-di-(11Z)-octadecenoyl, 18:1(11Z)/18:1(11Z)) + 1-octadecanoyl,2-(9Z)-octadecenoyl-sn-glycerol 3-phosphate -> 1-octadecanoyl-sn-glycerol 3-phosphate + Triacylglycerol (18:1(11Z)/18:1(11Z)/18:1(9Z)) | cytoplasm | - | maker_Scaffold_112-augustus-gene-0.87 | -
1-octadecanoyl-sn-glycerol 3-phosphate O-acyltransferase ((9Z)-C18:1) (CoA substrate) | 1-octadecanoyl-sn-glycerol 3-phosphate + (9Z)-octadecenoyl-coa -> CoA + 1-octadecanoyl,2-(9Z)-octadecenoyl-sn-glycerol 3-phosphate | cytoplasm | - | maker_Scaffold_3256-snap-gene-0.9 | -
phospholipid: diacylglycerol acyltransferase (18:1(9Z)) | 1,2-Diacyl-sn-glycerol (1-hexadecanoyl,2-(11Z)-octadecenoyl, 16:0/18:1(11Z)) + 1-octadecanoyl,2-(9Z)-octadecenoyl-sn-glycerol 3-phosphate -> 1-octadecanoyl-sn-glycerol 3-phosphate + Triacylglycerol (16:0/18:1(11Z)/18:1(9Z)) | cytoplasm | - | maker_Scaffold_112-augustus-gene-0.87 | -